A KEGG organism pathway
Organism: Kosakonia sp. CCTCC M2018092 (Prokaryotes > Bacteria > Enterobacteria > Kosakonia)
Derived from the reference map by orthology, which does not show that the pathway is active here.

## Reactions
  Chorismate <=> Isochorismate (R01717, EC 5.4.4.2). Catalysed by isochorismate synthase: entC (EH164_16345); menaquinone-specific isochorismate synthase: menF (EH164_07220).
  Isochorismate => (2S,3S)-2,3-Dihydro-2,3-dihydroxybenzoate. Isochorismate + H2O <=> (2S,3S)-2,3-Dihydro-2,3-dihydroxybenzoate + Pyruvate (R03037, EC 3.3.2.1). Catalysed by bifunctional isochorismate lyase / aryl carrier protein: EH164_16335.
  (2S,3S)-2,3-Dihydro-2,3-dihydroxybenzoate => 2,3-Dihydroxybenzoate. (2S,3S)-2,3-Dihydro-2,3-dihydroxybenzoate + NAD+ <=> 2,3-Dihydroxybenzoate + NADH + H+ (R01505, EC 1.3.1.28). Catalysed by 2,3-dihydro-2,3-dihydroxybenzoate dehydrogenase: dhbA (EH164_16330).
  2,3-Dihydroxybenzoate => Enterochelin. 6 ATP + 3 2,3-Dihydroxybenzoate + 3 L-Serine <=> Enterochelin + 6 AMP + 6 Diphosphate (R07644, EC 6.3.2.14). Catalysed by bifunctional isochorismate lyase / aryl carrier protein: EH164_16335; enterobactin synthetase component D / holo-[acyl-carrier protein] synthase: EH164_03310; 2,3-dihydroxybenzoate---[aryl-carrier protein] ligase: EH164_16340; L-serine---[L-seryl-carrier protein] ligase: entF (EH164_16375).

## Other genes on the map
  entH (EH164_16325): proofreading thioesterase EntH [K24147]

Name of this pathway: Biosynthesis of siderophore group nonribosomal peptides - Kosakonia sp. CCTCC M2018092
KEGG pathway kot01053
Class: Metabolism > Metabolism of terpenoids and polyketides
